Peptidoglycan biosynthesis in Gardnerella vaginalis
Subsystem of 2702.523 (emmamglass/bacterialvaginosis_interactions), a genome-scale metabolic model of Gardnerella vaginalis. It holds 8 reactions and 6 genes.
The model file names no subsystems; reactions are grouped by the subsystem or pathway that their identifiers have in BiGG, VMH, KEGG or MetaCyc, so a group may be only a fragment of its pathway.
Identifiers like gvh:HMPREF9231_1087 are KEGG genes, often of other species, which seem to stand in for this genome's matching genes.

1. Udp-N-Acetylmuramoyl-L-Alanyl-D-Glutamyl-L-Lysine:Alanyl-D-Alanine Ligase (Adp-Forming) (rxn03140_c), EC 6.3.2.10
   UDP-N-acetylmuramoyl-L-alanyl-D-glutamyl-L-lysine + ATP + Ala-Ala <-> UDP-N-acetylmuramoyl-L-alanyl-D-glutamyl-L-lysyl-D-alanyl-D-alanine + ADP + Phosphate + H+  (cytosol)
   Genes: gvh:HMPREF9231_1087 or slac:SKTS_14590

2. Undecaprenyl-diphosphate phosphohydrolase (rxn03901_c), EC 3.6.1.27
   Bactoprenyl diphosphate + H2O -> Phosphate + 2 H+ + Undecaprenylphosphate  (cytosol)
   Genes: lje:BUE77_02575

3. Udpmurac(Oyl-L-Ala-D-Gamma-Glu-L-Lys-D-Ala-D-Ala):Undecaprenyl-Phosphate Phospho-N-Acetylmuramoyl-Pentapeptide-Transferase (rxn03903_c), EC 2.7.8.13
   UDPMurAc(oyl-L-Ala-D-gamma-Glu-L-Lys-D-Ala-D-Ala) + Undecaprenylphosphate <-> MurAc(oyl-L-Ala-D-gamma-Glu-L-Lys-D-Ala-D-Ala)-diphospho- undecaprenol + UMP  (cytosol)
   Genes: gvh:HMPREF9231_1086

4. Udp-N-Acetylmuramoyl-L-Alanyl-Gamma-D-Glutamyl-Meso-2,6-Diaminopimeloyl-D-Alanyl-D-Alanine:Undecaprenyl-Phosphate Phospho-N-Acetylmuramoyl-Pentapeptide-Transferase (rxn03904_c), EC 2.7.8.13
   Undecaprenylphosphate + UDP-N-acetylmuramoyl-L-alanyl-D-glutamyl-6-carboxy-L-lysyl-D-alanyl- D-alanine <-> UMP + Undecaprenyl-diphospho-N-acetylmuramoyl-L-alanyl-D-glutamyl-meso-2-6-diaminopimeloyl-D-alanyl-D-alanine  (cytosol)
   Genes: gvh:HMPREF9231_1086

5. Udp-N-Acetyl-D-Glucosamine:Undecaprenyl-Diphospho-N-Acetylmuramoyl-L-Alanyl-Gamma-D-Glutamyl-Meso-2,6-Diaminopimeloyl-D-Alanyl-D-Alanine 4-Beta-N-Acetylglucosaminlytransferase (rxn03408_c), EC 2.4.1.227
   Undecaprenyl-diphospho-N-acetylmuramoyl-L-alanyl-D-glutamyl-meso-2-6-diaminopimeloyl-D-alanyl-D-alanine + UDP-N-acetylglucosamine <-> Undecaprenyl-diphospho-N-acetylmuramoyl--N-acetylglucosamine-L-ala-D-glu-meso-2-6-diaminopimeloyl-D-ala-D-ala + UDP  (cytosol)
   Genes: gvh:HMPREF9231_1083 or lxy:O159_16300

6. Udp-N-Acetyl-D-Glucosamine:N-Acetyl-Alpha-D-Muramyl(Oyl-L-Ala-Gamma-D-Glu-L-Lys-D-Ala-D-Ala)-Diphosphoundecaprenol 4-Beta-N-Acetylglucosaminlytransferase (rxn03933_c), EC 2.4.1.227
   MurAc(oyl-L-Ala-D-gamma-Glu-L-Lys-D-Ala-D-Ala)-diphospho- undecaprenol + UDP-N-acetylglucosamine <-> Undecaprenyl-diphospho-N-acetylmuramoyl-(N-acetylglucosamine)-L-alanyl-gamma-D-glutamyl-L-lysyl-D-alanyl-D-alanine + UDP  (cytosol)
   Genes: gvh:HMPREF9231_1083 or lxy:O159_16300

7. UDP-N-acetylmuramoyl-L-alanyl-D-glutamate:L-lysine ligase (rxn02010_c), EC 6.3.2.7
   ATP + L-Lysine + UDP-N-acetylmuramoyl-L-alanyl-D-glutamate -> UDP-N-acetylmuramoyl-L-alanyl-gamma-D-glutamyl-L-lysine + ADP + Phosphate + H+  (cytosol)

8. UDP-N-acetylmuramoyl-L-alanyl-D-glutamyl-L-lysine:alanyl-D-alanine (rxn03141_c), EC 6.3.2.10
   ATP + Ala-Ala + UDP-N-acetylmuramoyl-L-alanyl-gamma-D-glutamyl-L-lysine -> UDPMurAc(oyl-L-Ala-D-gamma-Glu-L-Lys-D-Ala-D-Ala) + ADP + Phosphate + H+  (cytosol)

Genes: gvh:HMPREF9231_1083, lxy:O159_16300, gvh:HMPREF9231_1087, slac:SKTS_14590, gvh:HMPREF9231_1086, lje:BUE77_02575